# Nucleotide excision repair - Methylomonas sp. LL1
KEGG pathway mell03420
Organism: Methylomonas sp. LL1 (Prokaryotes > Bacteria > other Gammaproteobacteria > Methylomonas)
Derived from the reference map by orthology, which does not show that the pathway is active here.
Class: Genetic Information Processing > Replication and repair

Genes
* mfd (IVG45_05045): transcription-repair coupling factor [K03723; EC 5.6.2.4]
* uvrA (IVG45_10670): excinuclease ABC subunit UvrA [K03701]
* uvrB (IVG45_08605): excinuclease ABC subunit UvrB [K03702]
* uvrC (IVG45_02250): excinuclease ABC subunit UvrC [K03703]
* uvrD (IVG45_13885): DNA helicase II [K03657; EC 5.6.2.4]
* polA (IVG45_14635): DNA polymerase I [K02335; EC 2.7.7.7]
* IVG45_02880: DNA ligase [K01972; EC 6.5.1.2]
